Pathway: Microbial metabolism in diverse environments - Geobacillus lituanicus (part 1 of 2)
KEGG pathway gli01120
Organism: Geobacillus lituanicus (Prokaryotes > Bacteria > Bacilli > Geobacillus)
Projected from a reference pathway through KEGG orthologs, so not all of it need apply to this organism.
Class: Pathway map

[Pentose phosphate pathway, non-oxidative phase, fructose-6P => ribose-5P (module M00007, complete in this genome)]
(1) D-Fructose 6-phosphate + D-Glyceraldehyde 3-phosphate <=> D-Erythrose 4-phosphate + D-Xylulose 5-phosphate (R01067, EC 2.2.1.1). Catalysed by transketolase: GLN3_16940.
(2) D-Erythrose 4-phosphate + D-Fructose 6-phosphate <=> Sedoheptulose 7-phosphate + D-Glyceraldehyde 3-phosphate. Sedoheptulose 7-phosphate + D-Glyceraldehyde 3-phosphate <=> D-Erythrose 4-phosphate + D-Fructose 6-phosphate (R08575, EC 2.2.1.2). Catalysed by transaldolase: GLN3_09645.
(3) Sedoheptulose 7-phosphate + D-Glyceraldehyde 3-phosphate <=> D-Ribose 5-phosphate + D-Xylulose 5-phosphate (R01641, EC 2.2.1.1). Catalysed by transketolase: GLN3_16940.
(4) D-Xylulose 5-phosphate <=> D-Ribulose 5-phosphate. D-Ribulose 5-phosphate <=> D-Xylulose 5-phosphate (R01529, EC 5.1.3.1). Catalysed by ribulose-phosphate 3-epimerase: GLN3_16165.
(5) D-Ribulose 5-phosphate <=> D-Ribose 5-phosphate. D-Ribose 5-phosphate <=> D-Ribulose 5-phosphate (R01056, EC 5.3.1.6). Catalysed by ribose 5-phosphate isomerase B: GLN3_09575.

[Formaldehyde assimilation, ribulose monophosphate pathway (module M00345, complete in this genome)]
(1) D-Ribulose 5-phosphate + Formaldehyde <=> D-arabino-Hex-3-ulose 6-phosphate (R05338, EC 4.1.2.43). Catalysed by 3-hexulose-6-phosphate synthase: GLN3_03390.
(2) D-arabino-Hex-3-ulose 6-phosphate <=> D-Fructose 6-phosphate (R05339, EC 5.3.1.27). Catalysed by 6-phospho-3-hexuloisomerase: GLN3_03385.
(3) D-Fructose 6-phosphate <=> D-Fructose 1,6-bisphosphate. ATP + D-Fructose 6-phosphate <=> ADP + D-Fructose 1,6-bisphosphate (R00756, EC 2.7.1.11). Catalysed by 6-phosphofructokinase 1: GLN3_06530.
(4) D-Fructose 1,6-bisphosphate <=> D-Glyceraldehyde 3-phosphate. D-Fructose 1,6-bisphosphate <=> Glycerone phosphate + D-Glyceraldehyde 3-phosphate (R01068, EC 4.1.2.13). Catalysed by fructose-bisphosphate aldolase, class II: GLN3_02655, GLN3_09650.

[Assimilatory sulfate reduction, sulfate => H2S (module M00176, complete in this genome)]
(1) Sulfate <=> Adenylyl sulfate. ATP + Sulfate <=> Diphosphate + Adenylyl sulfate (R00529, EC 2.7.7.4). Catalysed by sulfate adenylyltransferase: GLN3_12530.
(2) Adenylyl sulfate <=> 3'-Phosphoadenylyl sulfate. ATP + Adenylyl sulfate <=> ADP + 3'-Phosphoadenylyl sulfate (R00509, EC 2.7.1.25). Catalysed by adenylylsulfate kinase: GLN3_12525.
(3) 3'-Phosphoadenylyl sulfate <=> Sulfite. Thioredoxin + 3'-Phosphoadenylyl sulfate <=> Thioredoxin disulfide + Sulfite + Adenosine 3',5'-bisphosphate (R02021, EC 1.8.4.8). Catalysed by phosphoadenosine phosphosulfate reductase: GLN3_12540.
(4) Sulfite <=> Hydrogen sulfide. Hydrogen sulfide + 3 NADP+ + 3 H2O <=> Sulfite + 3 NADPH + 3 H+ (R00858, EC 1.8.1.2). Catalysed by sulfite reductase (NADPH) flavoprotein alpha-component: GLN3_00465; sulfite reductase (NADPH) hemoprotein beta-component: GLN3_00470.

[Assimilatory nitrate reduction, nitrate => ammonia (module M00531, complete in this genome)]
(1) Nitrate <=> Nitrite. Nitrite + Acceptor + H2O <=> Nitrate + Reduced acceptor (R00798, EC 1.7.99.-). Catalysed by nitrate reductase / nitrite oxidoreductase, alpha subunit: GLN3_02390; nitrate reductase / nitrite oxidoreductase, beta subunit: GLN3_02395; assimilatory nitrate reductase catalytic subunit: GLN3_02565; nitrate reductase gamma subunit: GLN3_02410.
(2) Nitrite <=> Ammonia. Ammonia + 3 NAD+ + 2 H2O <=> Nitrite + 3 NADH + 3 H+ (R00787, EC 1.7.1.4). Catalysed by nitrite reductase [NAD(P)H] small subunit: GLN3_02570; nitrite reductase [NAD(P)H] large subunit: GLN3_02575. Alternatively: Ammonia + 3 NADP+ + 2 H2O <=> Nitrite + 3 NADPH + 3 H+ (R00789, EC 1.7.1.4). Catalysed by nitrite reductase [NAD(P)H] small subunit: GLN3_02570; nitrite reductase [NAD(P)H] large subunit: GLN3_02575.

[Phosphate acetyltransferase-acetate kinase pathway, acetyl-CoA => acetate (module M00579, complete in this genome)]
(1) Acetyl-CoA <=> Acetyl phosphate. Acetyl-CoA + Orthophosphate <=> CoA + Acetyl phosphate (R00230, EC 2.3.1.8). Catalysed by phosphate acetyltransferase: GLN3_09800; putative phosphotransacetylase: GLN3_15075.
(2) Acetyl phosphate <=> Acetate. ATP + Acetate <=> ADP + Acetyl phosphate (R00315, EC 2.7.2.1). Catalysed by acetate kinase: GLN3_06630.

[Reductive pentose phosphate cycle (Calvin cycle) (module M00165, partly present)]
(1) CO2 + D-Ribulose 1,5-bisphosphate <=> 3-Phospho-D-glycerate. Reaction R00024. No gene is listed for this step.
(2) 3-Phospho-D-glycerate <=> 3-Phospho-D-glyceroyl phosphate. ATP + 3-Phospho-D-glycerate <=> ADP + 3-Phospho-D-glyceroyl phosphate (R01512, EC 2.7.2.3). Catalysed by phosphoglycerate kinase: GLN3_08030.
(3) 3-Phospho-D-glyceroyl phosphate <=> D-Glyceraldehyde 3-phosphate. D-Glyceraldehyde 3-phosphate + Orthophosphate + NAD+ <=> 3-Phospho-D-glyceroyl phosphate + NADH + H+ (R01061, EC 1.2.1.12, 1.2.1.59). Catalysed by glyceraldehyde 3-phosphate dehydrogenase (phosphorylating): GLN3_08035; glyceraldehyde-3-phosphate dehydrogenase (NAD(P)+) (phosphorylating): GLN3_06465. Alternatively: D-Glyceraldehyde 3-phosphate + Orthophosphate + NADP+ <=> 3-Phospho-D-glyceroyl phosphate + NADPH + H+ (R01063, EC 1.2.1.59). Catalysed by glyceraldehyde-3-phosphate dehydrogenase (NAD(P)+) (phosphorylating): GLN3_06465.
(4) D-Glyceraldehyde 3-phosphate <=> Glycerone phosphate (R01015, EC 5.3.1.1). Catalysed by triosephosphate isomerase (TIM): GLN3_08025.
(5) D-Glyceraldehyde 3-phosphate + Glycerone phosphate <=> D-Fructose 1,6-bisphosphate. Reaction R01068 (GLN3_02655, GLN3_09650), as in step 4 of module M00345.
(6) D-Fructose 1,6-bisphosphate <=> D-Fructose 6-phosphate. D-Fructose 1,6-bisphosphate + H2O <=> D-Fructose 6-phosphate + Orthophosphate (R00762, EC 3.1.3.11). Catalysed by fructose-1,6-bisphosphatase II: GLN3_09635.
(7) D-Fructose 6-phosphate + D-Glyceraldehyde 3-phosphate <=> D-Erythrose 4-phosphate + D-Xylulose 5-phosphate. Reaction R01067 (GLN3_16940), as in step 1 of module M00007.
(8) D-Erythrose 4-phosphate + Glycerone phosphate <=> Sedoheptulose 1,7-bisphosphate. Sedoheptulose 1,7-bisphosphate <=> Glycerone phosphate + D-Erythrose 4-phosphate (R01829, EC 4.1.2.13). Catalysed by fructose-bisphosphate aldolase, class II: GLN3_02655, GLN3_09650.
(9) From the product of step 7: D-Erythrose 4-phosphate + D-Fructose 6-phosphate <=> Sedoheptulose 7-phosphate + D-Glyceraldehyde 3-phosphate. Reaction R08575 (GLN3_09645), as in step 2 of module M00007.
(10) From the product of step 8: Sedoheptulose 1,7-bisphosphate <=> Sedoheptulose 7-phosphate. Reaction R01845. No gene is listed for this step.
(11) Sedoheptulose 7-phosphate + D-Glyceraldehyde 3-phosphate <=> D-Ribose 5-phosphate + D-Xylulose 5-phosphate. Reaction R01641 (GLN3_16940), as in step 3 of module M00007.
(12) D-Ribose 5-phosphate <=> D-Ribulose 5-phosphate. Reaction R01056 (GLN3_09575), as in step 5 of module M00007.
(13) From the product of step 11: D-Xylulose 5-phosphate <=> D-Ribulose 5-phosphate. Reaction R01529 (GLN3_16165), as in step 4 of module M00007.
(14) D-Ribulose 5-phosphate <=> D-Ribulose 1,5-bisphosphate. Reaction R01523. No gene is listed for this step.

[Pentose phosphate pathway (Pentose phosphate cycle) (module M00004, partly present)]
(1) beta-D-Glucose 6-phosphate <=> D-Glucono-1,5-lactone 6-phosphate. beta-D-Glucose 6-phosphate + NADP+ <=> D-Glucono-1,5-lactone 6-phosphate + NADPH + H+ (R02736, EC 1.1.1.363, 1.1.1.49). Catalysed by glucose-6-phosphate 1-dehydrogenase: GLN3_03360, GLN3_04575. Alternatively: beta-D-Glucose 6-phosphate + NAD+ <=> D-Glucono-1,5-lactone 6-phosphate + NADH + H+ (R10907, EC 1.1.1.363). Catalysed by glucose-6-phosphate 1-dehydrogenase: GLN3_03360, GLN3_04575.
(2) D-Glucono-1,5-lactone 6-phosphate <=> 6-Phospho-D-gluconate. Reaction R02035. No gene is listed for this step.
(3) 6-Phospho-D-gluconate <=> D-Ribulose 5-phosphate. 6-Phospho-D-gluconate + NADP+ <=> D-Ribulose 5-phosphate + CO2 + NADPH + H+ (R01528, EC 1.1.1.44). Catalysed by 6-phosphogluconate dehydrogenase: GLN3_03355, GLN3_04630. Alternatively: 6-Phospho-D-gluconate + NAD+ <=> D-Ribulose 5-phosphate + CO2 + NADH + H+ (R10221, EC 1.1.1.343). Catalysed by 6-phosphogluconate dehydrogenase: GLN3_03355, GLN3_04630.
(4) D-Ribulose 5-phosphate <=> D-Xylulose 5-phosphate. Reaction R01529 (GLN3_16165), as in step 4 of module M00007.
(5) From the product of step 3: D-Ribulose 5-phosphate <=> D-Ribose 5-phosphate. Reaction R01056 (GLN3_09575), as in step 5 of module M00007.
(6) D-Ribose 5-phosphate + D-Xylulose 5-phosphate <=> Sedoheptulose 7-phosphate + D-Glyceraldehyde 3-phosphate. Reaction R01641 (GLN3_16940), as in step 3 of module M00007.
(7) Sedoheptulose 7-phosphate + D-Glyceraldehyde 3-phosphate <=> D-Erythrose 4-phosphate + D-Fructose 6-phosphate. Reaction R08575 (GLN3_09645), as in step 2 of module M00007.
(8) D-Erythrose 4-phosphate + D-Xylulose 5-phosphate <=> D-Fructose 6-phosphate + D-Glyceraldehyde 3-phosphate. Reaction R01067 (GLN3_16940), as in step 1 of module M00007.
(9) D-Fructose 6-phosphate <=> alpha-D-Glucose 6-phosphate. alpha-D-Glucose 6-phosphate <=> D-Fructose 6-phosphate (R13199, EC 5.3.1.9). Catalysed by glucose-6-phosphate isomerase: GLN3_07395.
(10) alpha-D-Glucose 6-phosphate <=> beta-D-Glucose 6-phosphate (R02739, EC 5.3.1.9). Catalysed by glucose-6-phosphate isomerase: GLN3_07395.

[Reductive citrate cycle (Arnon-Buchanan cycle) (module M00173, partly present)]
(1) Acetyl-CoA <=> Pyruvate. 2 Reduced ferredoxin + Acetyl-CoA + CO2 + 2 H+ <=> 2 Oxidized ferredoxin + Pyruvate + CoA (R01196, EC 1.2.7.11). Catalysed by 2-oxoglutarate/2-oxoacid ferredoxin oxidoreductase subunit alpha: GLN3_16785; 2-oxoglutarate/2-oxoacid ferredoxin oxidoreductase subunit beta: GLN3_16790.
(2) Pyruvate <=> Phosphoenolpyruvate. Reaction R00199 or R00206. No gene is listed for this step.
(3) Phosphoenolpyruvate <=> Oxaloacetate. Reaction R00345. No gene is listed for this step.
Alternative to steps 2-3: Pyruvate <=> Oxaloacetate. ATP + Pyruvate + HCO3- <=> ADP + Orthophosphate + Oxaloacetate (R00344, EC 6.4.1.1). Catalysed by pyruvate carboxylase: GLN3_15740.
(4) Oxaloacetate <=> (S)-Malate. (S)-Malate + NAD+ <=> Oxaloacetate + NADH + H+ (R00342, EC 1.1.1.37). Catalysed by malate dehydrogenase: GLN3_06500.
(5) (S)-Malate <=> Fumarate. (S)-Malate <=> Fumarate + H2O (R01082, EC 4.2.1.2). Catalysed by fumarate hydratase, class I: GLN3_12585; fumarate hydratase, class II: GLN3_11700.
(6) Fumarate <=> Succinate. Quinone + Succinate <=> Hydroquinone + Fumarate (R02164, EC 1.3.5.1). Catalysed by succinate dehydrogenase flavoprotein subunit: GLN3_06210; succinate dehydrogenase iron-sulfur subunit: GLN3_06205; succinate dehydrogenase cytochrome b subunit: GLN3_06215.
(7) Succinate <=> Succinyl-CoA. ATP + Succinate + CoA <=> ADP + Orthophosphate + Succinyl-CoA (R00405, EC 6.2.1.5). Catalysed by succinyl-CoA synthetase alpha subunit: GLN3_16320; succinyl-CoA synthetase beta subunit: GLN3_16315.
(8) Succinyl-CoA <=> 2-Oxoglutarate. 2 Reduced ferredoxin + Succinyl-CoA + CO2 + 2 H+ <=> 2 Oxidized ferredoxin + 2-Oxoglutarate + CoA (R01197, EC 1.2.7.11, 1.2.7.3). Catalysed by 2-oxoglutarate/2-oxoacid ferredoxin oxidoreductase subunit alpha: GLN3_16785; 2-oxoglutarate/2-oxoacid ferredoxin oxidoreductase subunit beta: GLN3_16790.
(9) 2-Oxoglutarate <=> Isocitrate. Isocitrate + NADP+ <=> 2-Oxoglutarate + CO2 + NADPH + H+ (R00267, EC 1.1.1.42). Catalysed by isocitrate dehydrogenase: GLN3_06505.
(10) Isocitrate <=> cis-Aconitate. Isocitrate <=> cis-Aconitate + H2O (R01900, EC 4.2.1.3). Catalysed by aconitate hydratase: GLN3_17015.
(11) cis-Aconitate <=> Citrate. Citrate <=> cis-Aconitate + H2O (R01325, EC 4.2.1.3). Catalysed by aconitate hydratase: GLN3_17015.
(12) Citrate <=> (3S)-Citryl-CoA. Reaction R01322. No gene is listed for this step.
(13) (3S)-Citryl-CoA <=> Oxaloacetate + Acetyl-CoA. Reaction R00354. No gene is listed for this step.

[Phenylacetate degradation, phenylaxetate => acetyl-CoA/succinyl-CoA (module M00878, partly present)]
(1) Phenylacetic acid <=> Phenylacetyl-CoA. ATP + Phenylacetic acid + CoA <=> AMP + Diphosphate + Phenylacetyl-CoA (R02539, EC 6.2.1.30). Catalysed by phenylacetate-CoA ligase: GLN3_03155.
(2) Phenylacetyl-CoA <=> 2-(1,2-Epoxy-1,2-dihydrophenyl)acetyl-CoA. Phenylacetyl-CoA + Oxygen + NADPH + H+ <=> 2-(1,2-Epoxy-1,2-dihydrophenyl)acetyl-CoA + H2O + NADP+ (R09838, EC 1.14.13.149). Catalysed by ring-1,2-phenylacetyl-CoA epoxidase subunit PaaA: GLN3_03150; ring-1,2-phenylacetyl-CoA epoxidase subunit PaaB: GLN3_03145; ring-1,2-phenylacetyl-CoA epoxidase subunit PaaC: GLN3_03140; ring-1,2-phenylacetyl-CoA epoxidase subunit PaaD: GLN3_03135.
(3) 2-(1,2-Epoxy-1,2-dihydrophenyl)acetyl-CoA <=> 2-Oxepin-2(3H)-ylideneacetyl-CoA (R09837, EC 5.3.3.18). Catalysed by 2-(1,2-epoxy-1,2-dihydrophenyl)acetyl-CoA isomerase: GLN3_01710, GLN3_03120.
(4) 2-Oxepin-2(3H)-ylideneacetyl-CoA <=> 3-Oxo-5,6-dehydrosuberyl-CoA semialdehyde. Reaction R09836. No gene is listed for this step.
(5) 3-Oxo-5,6-dehydrosuberyl-CoA semialdehyde <=> 3-Oxo-5,6-dehydrosuberyl-CoA. Reaction R09820. No gene is listed for this step.
(6) 3-Oxo-5,6-dehydrosuberyl-CoA <=> 5-Carboxy-2-pentenoyl-CoA. 3-Oxo-5,6-dehydrosuberyl-CoA + CoA <=> 5-Carboxy-2-pentenoyl-CoA + Acetyl-CoA (R09839, EC 2.3.1.223). Catalysed by 2-(1,2-epoxy-1,2-dihydrophenyl)acetyl-CoA isomerase: GLN3_01710, GLN3_03120.
(7) 5-Carboxy-2-pentenoyl-CoA <=> (3S)-3-Hydroxyadipyl-CoA. 5-Carboxy-2-pentenoyl-CoA + H2O <=> (3S)-3-Hydroxyadipyl-CoA (R06942, EC 4.2.1.17). Catalysed by enoyl-CoA hydratase: GLN3_03125.
(8) (3S)-3-Hydroxyadipyl-CoA <=> 3-Oxoadipyl-CoA. (3S)-3-Hydroxyadipyl-CoA + NAD+ <=> 3-Oxoadipyl-CoA + NADH + H+ (R06941, EC 1.1.1.157). Catalysed by 3-hydroxybutyryl-CoA dehydrogenase: GLN3_03110, GLN3_09695.
(9) 3-Oxoadipyl-CoA <=> Succinyl-CoA. Succinyl-CoA + Acetyl-CoA <=> CoA + 3-Oxoadipyl-CoA (R00829, EC 2.3.1.16). Catalysed by acetyl-CoA acyltransferase: GLN3_07800, GLN3_16880.

[Further reactions]
Acetyl-CoA <=> Malonyl-CoA. ATP + Acetyl-CoA + HCO3- <=> ADP + Orthophosphate + Malonyl-CoA (R00742, EC 6.4.1.2). Catalysed by acetyl-CoA carboxylase, biotin carboxylase subunit: GLN3_01350, GLN3_04905; acetyl-CoA carboxylase carboxyl transferase subunit alpha: GLN3_06535; acetyl-CoA carboxylase carboxyl transferase subunit beta: GLN3_06540; acetyl-CoA carboxylase biotin carboxyl carrier protein: GLN3_01355, GLN3_04910.
3-Hydroxypropionyl-CoA <=> Propenoyl-CoA. 3-Hydroxypropionyl-CoA <=> Propenoyl-CoA + H2O (R03045, EC 4.2.1.17). Catalysed by enoyl-CoA hydratase: GLN3_03125.
Propenoyl-CoA <=> Propanoyl-CoA. Propanoyl-CoA + NADP+ <=> Propenoyl-CoA + NADPH + H+ (R00919, EC 1.3.1.-). Catalysed by acrylyl-CoA reductase (NADPH): GLN3_00625.
Propanoyl-CoA <=> (S)-Methylmalonyl-CoA. ATP + Propanoyl-CoA + HCO3- <=> ADP + Orthophosphate + (S)-Methylmalonyl-CoA (R01859, EC 6.4.1.3). Catalysed by propionyl-CoA carboxylase beta subunit: GLN3_04650.
(S)-Methylmalonyl-CoA <=> (R)-Methylmalonyl-CoA. (R)-Methylmalonyl-CoA <=> (S)-Methylmalonyl-CoA (R02765, EC 5.1.99.1). Catalysed by methylmalonyl-CoA/ethylmalonyl-CoA epimerase: GLN3_04655.
(R)-Methylmalonyl-CoA <=> Succinyl-CoA (R00833, EC 5.4.99.2). Catalysed by methylmalonyl-CoA mutase: GLN3_04745, GLN3_04750.
Crotonoyl-CoA <=> (S)-3-Hydroxybutanoyl-CoA. (S)-3-Hydroxybutanoyl-CoA <=> Crotonoyl-CoA + H2O (R03026, EC 4.2.1.17). Catalysed by enoyl-CoA hydratase: GLN3_03125; enoyl-CoA hydratase: GLN3_06285.
(S)-3-Hydroxybutanoyl-CoA <=> Acetoacetyl-CoA. (S)-3-Hydroxybutanoyl-CoA + NAD+ <=> Acetoacetyl-CoA + NADH + H+ (R01975, EC 1.1.1.35). Catalysed by 3-hydroxyacyl-CoA dehydrogenase: GLN3_07805.
Acetoacetyl-CoA <=> Acetyl-CoA. 2 Acetyl-CoA <=> CoA + Acetoacetyl-CoA (R00238, EC 2.3.1.16, 2.3.1.9). Catalysed by acetyl-CoA C-acetyltransferase: GLN3_01620, GLN3_09700; acetyl-CoA acyltransferase: GLN3_07800, GLN3_16880.
2-Hydroxymuconate <=> gamma-Oxalocrotonate (R03966, EC 5.3.2.6). Catalysed by 4-oxalocrotonate tautomerase: GLN3_09760.
2-Hydroxy-5-methyl-cis,cis-muconate <=> 2-Oxo-5-methyl-cis-muconate (R05389, EC 5.3.2.6). Catalysed by 4-oxalocrotonate tautomerase: GLN3_09760.
(R)-3-Hydroxybutanoyl-CoA <=> Crotonoyl-CoA. (R)-3-Hydroxybutanoyl-CoA <=> Crotonoyl-CoA + H2O (R03027, EC 4.2.1.55). Catalysed by 3-hydroxybutyryl-CoA dehydratase: GLN3_03490, GLN3_06495.
(2S)-Ethylmalonyl-CoA <=> (2R)-Ethylmalonyl-CoA (R09979, EC 5.1.99.1). Catalysed by methylmalonyl-CoA/ethylmalonyl-CoA epimerase: GLN3_04655.
Oxaloacetate + Acetyl-CoA <=> Citrate. Citrate + CoA <=> Acetyl-CoA + H2O + Oxaloacetate (R00351, EC 2.3.3.1). Catalysed by citrate synthase: GLN3_06510.
Isocitrate <=> Oxalosuccinate. Isocitrate + NADP+ <=> Oxalosuccinate + NADPH + H+ (R01899, EC 1.1.1.42). Catalysed by isocitrate dehydrogenase: GLN3_06505.
Oxalosuccinate <=> 2-Oxoglutarate. Oxalosuccinate <=> 2-Oxoglutarate + CO2 (R00268, EC 1.1.1.42). Catalysed by isocitrate dehydrogenase: GLN3_06505.
2-Oxoglutarate <=> L-Glutamate. L-Glutamate + NADP+ + H2O <=> 2-Oxoglutarate + Ammonia + NADPH + H+ (R00248, EC 1.4.1.13). Catalysed by glutamate synthase (NADPH) large chain: GLN3_00635; glutamate synthase (NADPH) small chain: GLN3_00640.
Glycine <=> L-Serine. 5,10-Methylenetetrahydrofolate + Glycine + H2O <=> Tetrahydrofolate + L-Serine (R00945, EC 2.1.2.1). Catalysed by glycine hydroxymethyltransferase: GLN3_09565.
Hydroxypyruvate <=> D-Glycerate. D-Glycerate + NAD+ <=> Hydroxypyruvate + NADH + H+ (R01388, EC 1.1.1.26). Catalysed by glyoxylate reductase: GLN3_07590.
2-Phospho-D-glycerate <=> Phosphoenolpyruvate. 2-Phospho-D-glycerate <=> Phosphoenolpyruvate + H2O (R00658, EC 4.2.1.11). Catalysed by enolase 1/2/3: GLN3_08015.
Acetate <=> Acetyl-CoA. ATP + Acetate + CoA <=> AMP + Diphosphate + Acetyl-CoA (R00235, EC 6.2.1.1). Catalysed by acetyl-CoA synthetase: GLN3_06670, GLN3_06725.
10-Formyltetrahydrofolate <=> 5,10-Methenyltetrahydrofolate. 5,10-Methenyltetrahydrofolate + H2O <=> 10-Formyltetrahydrofolate + H+ (R01655, EC 3.5.4.9). Catalysed by methylenetetrahydrofolate dehydrogenase (NADP+) / methenyltetrahydrofolate cyclohydrolase: GLN3_04890.
5,10-Methenyltetrahydrofolate <=> 5,10-Methylenetetrahydrofolate. 5,10-Methylenetetrahydrofolate + NADP+ <=> 5,10-Methenyltetrahydrofolate + NADPH (R01220, EC 1.5.1.5). Catalysed by methylenetetrahydrofolate dehydrogenase (NADP+) / methenyltetrahydrofolate cyclohydrolase: GLN3_04890.
5,10-Methylenetetrahydrofolate <=> 5-Methyltetrahydrofolate. 5-Methyltetrahydrofolate + NAD+ <=> 5,10-Methylenetetrahydrofolate + NADH + H+ (R07168, EC 1.5.1.54). Catalysed by methionine synthase / methylenetetrahydrofolate reductase (NADH): GLN3_13805.
(2R)-O-Phospho-3-sulfolactate <=> (2R)-3-Sulfolactate. (2R)-O-Phospho-3-sulfolactate + H2O <=> (2R)-3-Sulfolactate + Orthophosphate (R05789, EC 3.1.3.71). Catalysed by 2-phosphosulfolactate phosphatase: GLN3_15505.
(2R)-3-Sulfolactate <=> 3-Sulfopyruvate. (2R)-3-Sulfolactate + NAD+ <=> 3-Sulfopyruvate + NADH + H+ (R07136, EC 1.1.1.37). Catalysed by malate dehydrogenase: GLN3_06500.
L-Aspartate <=> 4-Phospho-L-aspartate. ATP + L-Aspartate <=> ADP + 4-Phospho-L-aspartate (R00480, EC 2.7.2.4). Catalysed by aspartate kinase: GLN3_08680, GLN3_16655.
4-Phospho-L-aspartate <=> L-Aspartate 4-semialdehyde. L-Aspartate 4-semialdehyde + Orthophosphate + NADP+ <=> 4-Phospho-L-aspartate + NADPH + H+ (R02291, EC 1.2.1.11). Catalysed by aspartate-semialdehyde dehydrogenase: GLN3_16650.
5-Carboxy-2-oxohept-3-enedioate <=> 2-Hydroxyhepta-2,4-dienedioate. 5-Carboxy-2-oxohept-3-enedioate <=> 2-Hydroxyhepta-2,4-dienedioate + CO2 (R04380, EC 4.1.1.68). Catalysed by 5-oxopent-3-ene-1,2,5-tricarboxylate decarboxylase / 2-hydroxyhepta-2,4-diene-1,7-dioate isomerase: GLN3_07905.
2-Hydroxyhepta-2,4-dienedioate <=> 2-Oxohept-3-enedioate. 2-Oxohept-3-enedioate <=> 2-Hydroxyhepta-2,4-dienedioate (R04134, EC 5.3.3.-). Catalysed by 5-oxopent-3-ene-1,2,5-tricarboxylate decarboxylase / 2-hydroxyhepta-2,4-diene-1,7-dioate isomerase: GLN3_07905.
3-Oxopropanoate <=> Acetyl-CoA. 3-Oxopropanoate + CoA + NAD+ <=> Acetyl-CoA + CO2 + NADH + H+ (R00705, EC 1.2.1.18, 1.2.1.27). Catalysed by malonate-semialdehyde dehydrogenase (acetylating) / methylmalonate-semialdehyde dehydrogenase: GLN3_02660, GLN3_02905.
3-Oxopropanoate <=> Acetyl-CoA. 3-Oxopropanoate + CoA + NADP+ <=> Acetyl-CoA + CO2 + NADPH + H+ (R00706, EC 1.2.1.18). Catalysed by malonate-semialdehyde dehydrogenase (acetylating) / methylmalonate-semialdehyde dehydrogenase: GLN3_02660, GLN3_02905.
